Glycolysis/gluconeogenesis in Enterococcus faecium E1573
Subsystem of AGORA2 Enterococcus faecium E1573, a genome-scale metabolic model of Enterococcus faecium E1573, version 2.01. It holds 29 reactions and 47 genes.

1. 6-phospho-beta-glucosidase (6PHBG), EC 3.2.1.86
   H2O + Salicin 6-phosphate -> 2-(Hydroxymethyl)phenol + D-Glucose 6-phosphate  (cytosol)
   Genes: OI5_RS09975 or OI5_RS13730 or OI5_RS09845 or OI5_RS08790 or OI5_RS13715 or OI5_RS20325 or OI5_RS20320 or OI5_RS19325 or OI5_RS08785

2. alpha-D-Glucose 6-phosphate ketol-isomerase (G6PI), EC 5.3.1.9
   D-Glucose 6-phosphate <-> beta-D-glucose 6-phosphate  (cytosol)
   Genes: OI5_RS08085

3. beta-D-Glucose 6-phosphate ketol-isomerase (G6PI3), EC 5.3.1.9
   beta-D-glucose 6-phosphate <-> D-Fructose 6-phosphate  (cytosol)
   Genes: OI5_RS08085

4. Phosphofructokinase (PFK), EC 2.7.1.11
   ATP + D-Fructose 6-phosphate -> ADP + D-Fructose 1,6-bisphosphate + H+  (cytosol)
   Genes: 1138896.3.2359_22.peg

5. Fructose-Bisphosphate Aldolase (FBA), EC 4.1.2.13
   D-Fructose 1,6-bisphosphate <-> Dihydroxyacetone phosphate + Glyceraldehyde 3-phosphate  (cytosol)
   Genes: 1138896.3.1543_5.peg or 1138896.3.2106_5.peg

6. Triose-Phosphate Isomerase (TPI), EC 5.3.1.1
   Dihydroxyacetone phosphate <-> Glyceraldehyde 3-phosphate  (cytosol)
   Genes: 1138896.3.624_45.peg

7. Glyceraldehyde-3-Phosphate Dehydrogenase (GAPD), EC 1.2.1.12, 1.2.1.59
   Glyceraldehyde 3-phosphate + NAD+ + phosphate <-> 3-Phospho-D-glyceroyl phosphate + H+ + NADH  (cytosol)
   Genes: 1138896.3.1974_11.peg or 1138896.3.626_11.peg

8. Phosphoglycerate Kinase (PGK), EC 2.7.2.3
   3-Phospho-D-glycerate + ATP <-> 3-Phospho-D-glyceroyl phosphate + ADP  (cytosol)
   Genes: 1138896.3.625_30.peg

9. Fructose-Bisphosphatase (FBP), EC 3.1.3.11
   D-Fructose 1,6-bisphosphate + H2O -> D-Fructose 6-phosphate + phosphate  (cytosol)
   Genes: 1138896.3.655_9.peg

10. Glucose-6-Phosphate Isomerase (PGI), EC 5.3.1.9
   D-Glucose 6-phosphate <-> D-Fructose 6-phosphate  (cytosol)
   Genes: 1138896.3.401_27.peg

11. phosphoglucomutase (PGMT2), EC 5.4.2.2
   beta D-Glucose 1-phosphate <-> beta-D-glucose 6-phosphate  (cytosol)
   Genes: OI5_RS13915 or OI5_RS12320 or OI5_RS17805 or OI5_RS09770 or OI5_RS16360 or OI5_RS11850

12. Phosphoglucomutase (PGMT), EC 5.4.2.2, 5.4.2.5, 5.4.2.8
   D-Glucose 1-phosphate <-> D-Glucose 6-phosphate  (cytosol)
   Genes: OI5_RS08775

13. Salicin 6 phosphate glucohydrolase (6PHBG2), EC 3.2.1.86
   H2O + Salicin 6-phosphate -> 2-(Hydroxymethyl)phenol + beta-D-glucose 6-phosphate  (cytosol)
   Genes: OI5_RS08790 or OI5_RS13715 or OI5_RS20325 or OI5_RS20320 or OI5_RS19325 or OI5_RS08785 or OI5_RS09975 or OI5_RS13730 or OI5_RS09845

14. Arbutin 6-phosphate glucohydrolase (AB6PGH), EC 3.2.1.86
   Arbutin 6-phosphate + H2O -> D-Glucose 6-phosphate + Hydroquinone  (cytosol)
   Genes: OI5_RS13730 or OI5_RS09845 or OI5_RS09975 or OI5_RS20320 or OI5_RS08785 or OI5_RS19325 or OI5_RS08790 or OI5_RS20325 or OI5_RS13715

15. Arbutin 6-phosphate glucohydrolase (AB6PGH2), EC 3.2.1.86
   Arbutin 6-phosphate + H2O -> beta-D-glucose 6-phosphate + Hydroquinone  (cytosol)
   Genes: OI5_RS13730 or OI5_RS09845 or OI5_RS09975 or OI5_RS20320 or OI5_RS19325 or OI5_RS08785 or OI5_RS08790 or OI5_RS13715 or OI5_RS20325

16. Acetyl Coenzyme A Synthetase (ACS), EC 6.2.1.1
   Acetate + ATP + CoA -> Acetyl-CoA + AMP + Diphosphate  (cytosol)

17. pyruvate dehydrogenase (dihydrolipoamide) reversible (PDHbr), EC 2.3.1.12
   S-Acetyldihydrolipoamide + CoA <-> Acetyl-CoA + dihydrolipoamide  (cytosol)
   Genes: OI5_RS15415

18. pyruvate dehydrogenase (dihydrolipoamide dehydrogenase) (PDHc), EC 1.8.1.4
   dihydrolipoamide + NAD+ -> H+ + lipoamide + NADH  (cytosol)
   Genes: OI5_RS15420 or OI5_RS19100

19. alcohol dehydrogenase (ethanol) (ALCD2x), EC 1.1.1.1, 1.1.1.71
   Ethanol + NAD+ <-> Acetaldehyde + H+ + NADH  (cytosol)
   Genes: OI5_RS13155 or OI5_RS10000

20. 6-phospho-beta-glucosidase (BGLA1), EC 3.2.1.86
   6-Phospho-beta-D-glucosyl-(1,4)-D-glucose + H2O -> D-Glucose 6-phosphate + D-glucose  (cytosol)
   Genes: OI5_RS20320 or OI5_RS19325 or OI5_RS08785 or OI5_RS08790 or OI5_RS13715 or OI5_RS20325 or OI5_RS13730 or OI5_RS09845 or OI5_RS09975

21. aldose 1-epimerase (glucose), reversible (GALM1r), EC 5.1.3.3
   beta D-glucose <-> D-glucose  (cytosol)
   Genes: OI5_RS19205 or OI5_RS14065 or OI5_RS17810 or OI5_RS13910

22. Hexokinase (D-Glucose:ATP) (HEX1), EC 2.7.1.1, 2.7.1.2
   ATP + D-glucose -> ADP + D-Glucose 6-phosphate + H+  (cytosol)
   Genes: OI5_RS07910

23. Enolase (ENO), EC 4.2.1.11
   D-Glycerate 2-phosphate <-> H2O + Phosphoenolpyruvate  (cytosol)
   Genes: 1138896.3.623_3.peg

24. Pyruvate Kinase (PYK), EC 2.7.1.40
   ADP + H+ + Phosphoenolpyruvate -> ATP + Pyruvate  (cytosol)
   Genes: 1138896.3.2360_36.peg

25. L-Lactate Dehydrogenase (LDH_L), EC 1.1.1.27
   L-lactate + NAD+ <-> H+ + NADH + Pyruvate  (cytosol)
   Genes: OI5_RS16175 or OI5_RS11385

26. fructose-1-phosphate kinase (FRUK), EC 2.7.1.56
   ATP + D-Fructose 1-phosphate -> ADP + D-Fructose 1,6-bisphosphate + H+  (cytosol)
   Genes: (OI5_RS14580 or OI5_RS07480) and (OI5_RS18685 or OI5_RS14580)

27. ATPD-glucose 6-phosphotransferase (HEXb), EC 2.7.1.1
   ATP + beta D-glucose -> ADP + beta-D-glucose 6-phosphate + H+  (cytosol)
   Genes: OI5_RS07910

28. Phosphofructokinase (PFK_2), EC 2.7.1.11
   ATP + D-Tagatose 6-phosphate -> ADP + H+ + D-Tagatose 1,6-biphosphate  (cytosol)
   Genes: ((OI5_RS14580 or OI5_RS18685) and (OI5_RS14580 or OI5_RS07480)) or OI5_RS17705

29. Phosphoglycerate Mutase (PGM), EC 5.4.2.1, 5.4.2.11, 5.4.2.12
   D-Glycerate 2-phosphate <-> 3-Phospho-D-glycerate  (cytosol)
   Genes: 1138896.3.1275_33.peg or 1138896.3.240_33.peg or 1138896.3.743_33.peg

Genes: OI5_RS09975, OI5_RS13730, OI5_RS09845, OI5_RS08790, OI5_RS13715, OI5_RS20325, OI5_RS20320, OI5_RS19325, OI5_RS08785, OI5_RS13155, OI5_RS10000, 1138896.3.623_3.peg, 1138896.3.1543_5.peg, 1138896.3.2106_5.peg, 1138896.3.655_9.peg, OI5_RS14580, OI5_RS07480, OI5_RS18685, OI5_RS08085, OI5_RS19205, OI5_RS14065, OI5_RS17810, OI5_RS13910, 1138896.3.1974_11.peg, 1138896.3.626_11.peg, OI5_RS07910, OI5_RS16175, OI5_RS11385, OI5_RS15415, OI5_RS15420, OI5_RS19100, 1138896.3.2359_22.peg, OI5_RS17705, 1138896.3.401_27.peg, 1138896.3.625_30.peg, 1138896.3.1275_33.peg, 1138896.3.240_33.peg, 1138896.3.743_33.peg, OI5_RS08775, OI5_RS13915, OI5_RS12320, OI5_RS17805, OI5_RS09770, OI5_RS16360, OI5_RS11850, 1138896.3.2360_36.peg, 1138896.3.624_45.peg